One subsystem of 374_genome (pavan-kumar-s/community_modelling), a genome-scale metabolic model of an organism or community that the file does not name: 4 reactions and 2 genes.

1. L-methionine methanethiol-lyase (deaminating;2-oxobutanoate-forming), EC 4.4.1.11
   H2O + L-Methionine => NH3 + MTTL + 2-Oxobutyrate  (cytosol)
   Genes: NODE_2_359248_357947 or NODE_2_208191_206938

2. Selenomethionine methanethiol-lyase (deaminating), EC 4.4.1.11
   H2O + Selenomethionine <=> NH3 + 2-Oxobutyrate + Methaneselenol  (cytosol)
   Genes: NODE_2_359248_357947 or NODE_2_208191_206938

3. L-methionine methanethiol-lyase, EC 4.4.1.11
   L-Methionine <=> MTTL + 2-Aminobut-2-enoate  (cytosol)
   Genes: NODE_2_359248_357947 or NODE_2_208191_206938

4. 2-Aminobut-2-enoate aminohydrolase (spontaneous), EC 4.4.1.2
   H2O + 2-Aminobut-2-enoate => NH3 + 2-Oxobutyrate  (cytosol)
   Genes: NODE_2_359248_357947 or NODE_2_208191_206938

Subsystem: seleno-amino acid detoxification and volatilization I